Genome-scale metabolic model of Lipomyces starkeyi (LabFisUFV/lista-GEM): Pantothenate and CoA biosynthesis
Organism: an organism or community that the file does not name
23 reactions and 13 genes.

1. 2-aceto-2-hydroxybutanoate synthase, EC 2.2.1.6
   2-oxobutanoate + H+ + pyruvate → (S)-2-acetyl-2-hydroxybutanoate + CO2  (mitochondrion)
   Genes: (ODQ72120.1 and ODQ76162.1) or ODQ76162.1
   Note: Included by getModelFromHomology

2. ketol-acid reductoisomerase (2-aceto-2-hydroxybutanoate), EC 1.1.1.86
   (S)-2-acetyl-2-hydroxybutanoate + H+ + NADPH → (2R,3R)-2,3-dihydroxy-3-methylpentanoate + NADP(+)  (mitochondrion)
   Genes: ODQ74361.1
   Note: Included by getModelFromHomology

3. dihydroxy-acid dehydratase (2,3-dihydroxy-3-methylpentanoate), EC 4.2.1.9
   (2R,3R)-2,3-dihydroxy-3-methylpentanoate → (S)-3-methyl-2-oxopentanoate + H2O  (mitochondrion)
   Genes: ODQ69780.1 or ODQ69780.1
   Note: Included by getModelFromHomology

4. isoleucine transaminase, EC 2.6.1.42
   2-oxoglutarate + L-isoleucine ⇌ (S)-3-methyl-2-oxopentanoate + L-glutamate  (mitochondrion)
   Genes: ODQ72828.1 or ODQ75243.1
   Note: Included by getModelFromHomology

5. leucine transaminase, EC 2.6.1.42
   2-oxoglutarate + L-leucine ⇌ 4-methyl-2-oxopentanoate + L-glutamate  (mitochondrion)
   Genes: ODQ72828.1 or ODQ75243.1
   Note: Included by getModelFromHomology

6. valine transaminase, mitochondiral, EC 2.6.1.42
   2-oxoglutarate + L-valine ⇌ 3-methyl-2-oxobutanoate + L-glutamate  (mitochondrion)
   Genes: ODQ72828.1 or ODQ75243.1
   Note: Included by getModelFromHomology

7. 3-methyl-2-oxobutanoate hydroxymethyltransferase, EC 2.1.2.11
   3-methyl-2-oxobutanoate + 5,10-methylenetetrahydrofolate + H2O → 2-dehydropantoate + THF  (mitochondrion)
   Genes: ODQ73157.1
   Note: Included by getModelFromHomology

8. 2-oxo-4-methyl-3-carboxypentanoate decarboxylation, EC 2.6.1.42
   (2S)-2-isopropyl-3-oxosuccinate + H+ → 4-methyl-2-oxopentanoate + CO2  (cytoplasm)
   Genes: ODQ72828.1 or ODQ75243.1
   Note: Included by getModelFromHomology

9. leucine transaminase, EC 2.6.1.42
   2-oxoglutarate + L-leucine ⇌ 4-methyl-2-oxopentanoate + L-glutamate  (cytoplasm)
   Genes: ODQ72828.1 or ODQ75243.1
   Note: Included by getModelFromHomology

10. isoleucine transaminase, EC 2.6.1.42
   2-oxoglutarate + L-isoleucine ⇌ (S)-3-methyl-2-oxopentanoate + L-glutamate  (cytoplasm)
   Genes: ODQ72828.1 or ODQ75243.1
   Note: Included by getModelFromHomology

11. valine transaminase, EC 2.6.1.42
   2-oxoglutarate + L-valine ⇌ 3-methyl-2-oxobutanoate + L-glutamate  (cytoplasm)
   Genes: ODQ72828.1 or ODQ75243.1
   Note: Included by getModelFromHomology

12. 2-oxo-4-methyl-3-carboxypentanoate decarboxylation, EC 2.6.1.42
   (2S)-2-isopropyl-3-oxosuccinate + H+ → 4-methyl-2-oxopentanoate + CO2  (mitochondrion)
   Genes: ODQ72828.1 or ODQ75243.1
   Note: Included by getModelFromHomology

13. acetolactate synthase, EC 2.2.1.6
   H+ + 2 pyruvate → 2-acetyllactic acid + CO2  (mitochondrion)
   Genes: (ODQ72120.1 and ODQ76162.1) or ODQ76162.1
   Note: Included by getModelFromHomology

14. acetohydroxy acid isomeroreductase, EC 1.1.1.86
   2-acetyllactic acid + H+ + NADPH → (R)-2,3-dihydroxy-3-methylbutanoate + NADP(+)  (mitochondrion)
   Genes: ODQ74361.1
   Note: Included by getModelFromHomology

15. dihydroxy-acid dehydratase (2,3-dihydroxy-3-methylbutanoate), EC 4.2.1.9
   (R)-2,3-dihydroxy-3-methylbutanoate → 3-methyl-2-oxobutanoate + H2O  (mitochondrion)
   Genes: ODQ69780.1 or ODQ69780.1
   Note: Included by getModelFromHomology

16. dephospho-CoA kinase, EC 2.7.1.24
   3'-dephospho-CoA + ATP → ADP + CoA + H+  (mitochondrion)
   Genes: ODQ74393.1
   Note: Included by getModelFromHomology

17. pantothenate synthase, EC 6.3.2.1
   (R)-pantoate + ATP + beta-alanine → (R)-pantothenate + AMP + diphosphate + H+  (cytoplasm)
   Genes: ODQ74661.1
   Note: Included by getModelFromHomology

18. pantothenate kinase, EC 2.7.1.33
   (R)-pantothenate + ATP → (R)-4'-phosphopantothenic acid + ADP + H+  (cytoplasm)
   Genes: ODQ73051.1
   Note: Included by getModelFromHomology

19. phosphopantothenate-cysteine ligase, EC 6.3.2.5
   (R)-4'-phosphopantothenic acid + CTP + L-cysteine → CMP + diphosphate + H+ + N-[(R)-4-phosphonopantothenoyl]-L-cysteine [cytoplasm]  (cytoplasm)
   Genes: ODQ75584.1
   Note: Included by getModelFromHomology

20. phosphopantothenoylcysteine decarboxylase, EC 4.1.1.36
   H+ + N-[(R)-4-phosphonopantothenoyl]-L-cysteine [cytoplasm] → CO2 + pantetheine 4'-phosphate  (cytoplasm)
   Genes: ODQ76332.1
   Note: Included by getModelFromHomology

21. pantetheine-phosphate adenylyltransferase, EC 2.7.7.3
   ATP + H+ + pantetheine 4'-phosphate → 3'-dephospho-CoA + diphosphate  (cytoplasm)
   Genes: ODQ74790.1
   Note: Included by getModelFromHomology

22. ATP:pantothenate 4'-phosphotransferase, EC 2.7.1.33
   pantetheine + ATP → ADP + H+ + pantetheine 4'-phosphate  (cytoplasm)
   Genes: ODQ73051.1
   Note: Included by getModelFromHomology

23. ATP:pantothenate 4'-phosphotransferase, EC 2.7.1.33
   N-pantothenoylcysteine + ATP → N-[(R)-4-phosphonopantothenoyl]-L-cysteine + ADP + H+  (cytoplasm)
   Genes: ODQ73051.1
   Note: Included by getModelFromHomology